One subsystem of Oxford Tomato Core Model (cropsinsilico/ODE_FBA_Photosynthesis2021), a genome-scale metabolic model of an organism or community that the file does not name: 4 reactions.

- 6 Reduced_ferredoxins + Nitrite + 8 H+ => NH3 + 6 Oxidized_ferredoxins + 2 H2O in the plastid. FERREDOXIN--NITRITE-REDUCTASE-RXN:Ferredoxin--nitrite reductase (EC 1.7.7.1), no gene assigned.
- 0.65 ATP + L-Glutamate + NH3 + 0.35 aATP => 0.3 aPi + 0.5 aADP + L-Glutamine + 0.55 H+ + 0.5 ADP + 0.7 Pi in the cytoplasm. GLUTAMINESYN-RXN:Glutamate--ammonia ligase (EC 6.3.1.2), no gene assigned.
- 0.9 ATP + L-Glutamate + NH3 + 0.1 aATP => Pi + 0.8 ADP + L-Glutamine + 0.9 H+ + 0.2 aADP in the mitochondrion. GLUTAMINESYN-RXN:Glutamate--ammonia ligase (EC 6.3.1.2), no gene assigned.
- 0.1 aATP + L-Glutamate + 0.9 ATP + NH3 => 0.8 ADP + 0.2 aADP + 0.9 H+ + Pi + L-Glutamine in the plastid. GLUTAMINESYN-RXN:Glutamate--ammonia ligase (EC 6.3.1.2), no gene assigned.

Subsystem: nitrate reduction VI (assimilatory)